Starch and sucrose metabolism in Christensenella minuta (metagenomic species pangenome msp_1300c)
Subsystem of Gut microbiome atlas model msp_1300c, a genome-scale metabolic model of Christensenella minuta (metagenomic species pangenome msp_1300c). It holds 7 reactions.
The model file names no subsystems; reactions are grouped by the subsystem or pathway that their identifiers have in BiGG, VMH, KEGG or MetaCyc, so a group may be only a fragment of its pathway.

reaction | equation | compartment | EC | gene rule | PMID
rxn01008: UDPglucuronate 4-epimerase | UDPglucuronate <=> UDPgalacturonate | cytosol | 5.1.3.6 | - | -
rxn06096: 1,4-alpha-D-Glucan:orthophosphate alpha-D-glucosyltransferase | Phosphate + H+ + Starch <=> Glucose-1-phosphate + Amylose | cytosol | 2.4.1.1 | - | -
rxn00695: ATP:alpha-D-glucose-1-phosphate adenyltransferase | ATP + Glucose-1-phosphate <=> PPi + ADPglucose | cytosol | 2.7.7.27 | - | -
rxn00702: CTP:D-glucose-1-phosphate cytidylyltransferase | CTP + Glucose-1-phosphate <=> PPi + CDP-glucose | cytosol | 2.7.7.33 | - | -
rxn08126: Amylomaltase (maltotriose) | Maltose + Amylotriose <=> D-Glucose + Maltotetraose | cytosol | 2.4.1.25 | - | -
rxn08127: Amylomaltase (maltotetraose) | Maltose + Maltotetraose <=> D-Glucose + Maltopentaose | cytosol | 2.4.1.25 | - | -
rxn08128: Amylomaltase (maltopentaose) | Maltose + Maltopentaose <=> D-Glucose + Maltohexaose | cytosol | 2.4.1.25 | - | -